One subsystem of KBase model GCF_000224985.1, a genome-scale metabolic model of Ligilactobacillus ruminis ATCC 27782: 13 reactions and 6 genes.
The model file names no subsystems; reactions are grouped by the subsystem or pathway that their identifiers have in BiGG, VMH, KEGG or MetaCyc, so a group may be only a fragment of its pathway.

1. L-Tyrosine:2-oxoglutarate aminotransferase, EC 2.6.1.1, 2.6.1.5, 2.6.1.57
   2-Oxoglutarate + L-Tyrosine <-> L-Glutamate + p-hydroxyphenylpyruvate  (cytosol)
   Genes: (LRC_RS04855 and LRC_RS09010 and pdxR [LRC_RS04655] and LRC_RS04990) or hisC [LRC_RS03575]

2. rxn03397_c0, EC 2.1.1.201
   S-Adenosyl-L-methionine + 2-Octaprenyl-6-methoxy-1,4-benzoquinone -> S-Adenosyl-homocysteine + H+ + 2-Octaprenyl-3-methyl-6-methoxy-1,4-benzoquinone  (cytosol)

3. 2-Octaprenyl-3-methyl-6-methoxy-1,4-benzoquinone ,NADPH2:oxygen oxidoreductase, EC 1.14.13.-
   NADPH + O2 + H+ + 2-Octaprenyl-3-methyl-6-methoxy-1,4-benzoquinone -> H2O + NADP + 2-Octaprenyl-3-methyl-5-hydroxy-6-methoxy-1,4-benzoquinone  (cytosol)

4. 3-demethylubiquinone-9 3-o-methyltransferase, EC 2.1.1.64
   S-Adenosyl-L-methionine + 2-Octaprenyl-3-methyl-5-hydroxy-6-methoxy-1,4-benzoquinone -> S-Adenosyl-homocysteine + H+ + Ubiquinone-8  (cytosol)

5. chorismate pyruvate-lyase (4-hydroxybenzoate-forming), EC 4.1.3.40
   Chorismate -> Pyruvate + 4-Hydroxybenzoate  (cytosol)

6. all-trans-octaprenyl-diphosphate:4-hydroxybenzoate 3-octaprenyltransferase, EC 2.5.1.-, 2.5.1.39
   4-Hydroxybenzoate + Farnesylfarnesylgeraniol -> PPi + H+ + 3-Octaprenyl-4-hydroxybenzoate  (cytosol)

7. 3-octaprenyl-4-hydroxybenzoate carboxy-lyase, EC 4.1.1.-
   H+ + 3-Octaprenyl-4-hydroxybenzoate -> CO2 + 2-Octaprenylphenol  (cytosol)

8. rxn03394, EC 1.14.13.-
   NADPH + O2 + H+ + 2-Octaprenylphenol -> H2O + NADP + 2-Octaprenyl-6-hydroxyphenol  (cytosol)
   Genes: LRC_RS09725

9. S-adenosyl-L-methionine:3-(all-trans-octaprenyl)benzene-1,2-diol 2-O-methyltransferase, EC 2.1.1.222
   S-Adenosyl-L-methionine + 2-Octaprenyl-6-hydroxyphenol -> S-Adenosyl-homocysteine + H+ + 2-Octaprenyl-6-methoxyphenol  (cytosol)

10. (1R,6R)-6-hydroxy-2-succinylcyclohexa-2,4-diene-1-carboxylate hydrolyase (2-succinylbenzoate-forming), EC 4.2.1.113
   SHCHC -> H2O + Succinylbenzoate  (cytosol)

11. O-Succinylbenzoate:CoA ligase (AMP-forming), EC 6.2.1.26
   ATP + CoA + Succinylbenzoate -> PPi + AMP + H+ + Succinylbenzoyl-CoA  (cytosol)

12. O-Succinylbenzoyl-CoA 1,4-dihydroxy-2-naphthoate-lyase, EC 4.1.3.36
   Succinylbenzoyl-CoA -> CoA + 1-4-Dihydroxy-2-naphthoate  (cytosol)

13. Chorismate hydroxymutase, EC 5.4.4.2, 5.4.99.6
   Chorismate -> Isochorismate  (cytosol)

Subsystem: Ubiquinone and other terpenoid-quinone biosynthesis